De Novo Triacylglycerol Biosynthesis TG(16:0/i-17:0/18:3(6Z,9Z,12Z)) (SMP0085758, PW086777)

Organism: Caenorhabditis elegans
Category: Metabolite Pathway / Metabolic

Description
A triglyceride (TG, triacylglycerol, TAG, or triacylglyceride) is an ester derived from glycerol and three fatty acids. Triglycerides are the main constituents of body fat in humans and other animals, as well as vegetable fat (Wikipedia). De novo biosynthesis of triglycerides is also known as the phosphatidic acid pathway. All membrane-localized enzymes are coloured dark green in the image. First, dihydroxyacetone phosphate (or glycerone phosphate) from glycolysis is used by the cytoplasmic enzyme glycerol-3-phosphate dehydrogenase [NAD(+)] to synthesize sn-glycerol 3-phosphate. Second, the mitochondrial outer membrane enzyme glycerol-3-phosphate acyltransferase esterifies an acyl-group to the sn-1 position of sn-glycerol 3-phosphate to form 1-acyl-sn-glycerol 3-phosphate (lysophosphatidic acid or LPA). The next three steps are localized to the endoplasmic reticulum membrane. The enzyme 1-acyl-sn-glycerol-3-phosphate acyltransferase converts LPA into phosphatidic acid (1,2-diacyl-sn-glycerol 3-phosphate) by esterifying an acyl-group to the sn-2 position of the glycerol backbone. Next, phosphatidate phosphatase catalyzes the conversion of phosphatidic acid into diacylglycerol. Last, the enzyme diacylglycerol O-acyltransferase synthesizes triacylglycerol from diacylglycerol and a fatty acyl-CoA.

Reactions
1. NADH + Dihydroxyacetone phosphate + Hydrogen Ion => NAD + Glycerol 3-phosphate; catalyst: Glycerol-3-phosphate dehydrogenase [NAD(+)], cytoplasmic (gpdh-2)
2. Palmityl-CoA + Glycerol 3-phosphate => Coenzyme A + LPA(16:0/0:0); catalyst: Probable glycerol-3-phosphate acyltransferase, mitochondrial (acl-6)
3. Transport: LPA(16:0/0:0) [Mitochondrial Outer Membrane] => LPA(16:0/0:0) [Endoplasmic Reticulum Membrane]
4. Isoheptadecanoyl-CoA + LPA(16:0/0:0) => Coenzyme A + PA(16:0/i-17:0); catalyst: Putative 1-acyl-sn-glycerol-3-phosphate acyltransferase acl-1 (acl-1)
5. Water + PA(16:0/i-17:0) => DG(16:0/i-17:0/0:0) + Phosphate; catalyst: LiPIN (Mammalian lipodystrophy associated) homolog (lpin-1)
6. DG(16:0/i-17:0/0:0) + gamma-Linolenoyl-CoA => Coenzyme A + TG(16:0/i-17:0/18:3(6Z,9Z,12Z)); catalyst: O-acyltransferase (mboa-2)

Linked pathways
Glycolysis via Dihydroxyacetone phosphate

Proteins
Probable glycerol-3-phosphate dehydrogenase 2 (gpdh-2, P34517); O-acyltransferase (mboa-2, Q9NCE1); LiPIN (Mammalian lipodystrophy associated) homolog (lpin-1, Q9XXT5); Putative 1-acyl-sn-glycerol-3-phosphate acyltransferase acl-1 (acl-1, Q93841); Probable glycerol-3-phosphate acyltransferase, mitochondrial (acl-6, Q22949)

Metabolites
Coenzyme A; DG(16:0/i-17:0/0:0); Dihydroxyacetone phosphate; Glycerol 3-phosphate; Hydrogen Ion; Isoheptadecanoyl-CoA; LPA(16:0/0:0); NAD; NADH; PA(16:0/i-17:0); Palmityl-CoA; Phosphate; TG(16:0/i-17:0/18:3(6Z,9Z,12Z)); Water; gamma-Linolenoyl-CoA

References
PMID 8944226, PMID 28978773, PMID 26121959, PMID 7906398, PMID 9851916, PMID 11171173